iEcSMS35_1347 (USDBioinformatics/SBML2DB): Cofactor and Prosthetic Group Biosynthesis (part 1 of 2)
Organism: Escherichia coli SMS-3-5
229 reactions and 180 genes.
The model file names no subsystems; reactions are grouped by the subsystem or pathway that their identifiers have in BiGG, VMH, KEGG or MetaCyc, so a group may be only a fragment of its pathway.

1. acyl-carrier protein synthase, EC 2.7.8.7
   apoprotein + CoA → acyl carrier protein + H+ + Adenosine 3',5'-bisphosphate  (cytosol)
   Genes: acpT or acpS

2. 4-amino-4-deoxychorismate synthase, EC 2.6.1.85
   chorismate + L-Glutamine → 4-amino-4-deoxychorismate + L-Glutamate  (cytosol)
   Genes: pabA and pabB

3. 4-aminobenzoate synthase, EC 4.1.3.38
   4-amino-4-deoxychorismate → 4-Aminobenzoate + H+ + Pyruvate  (cytosol)
   Genes: pabC

4. dihydropteroate synthase, EC 2.5.1.15
   4-Aminobenzoate + 6-hydroxymethyl-dihydropterin pyrophosphate → Dihydropteroate + Diphosphate  (cytosol)
   Genes: folP

5. dihydrofolate synthase, EC 6.3.2.12, 6.3.2.17
   ATP + Dihydropteroate + L-Glutamate → ADP + 7,8-Dihydrofolate + H+ + Phosphate  (cytosol)
   Genes: folC

6. dihydrofolate reductase, EC 1.5.1.3
   7,8-Dihydrofolate + H+ + NADPH ⇌ NADP+ + 5,6,7,8-Tetrahydrofolate  (cytosol)
   Genes: EcSMS35_1592 or folA

7. 1-deoxy-D-xylulose 5-phosphate synthase, EC 2.2.1.7
   Glyceraldehyde 3-phosphate + H+ + Pyruvate → CO2 + 1-deoxy-D-xylulose 5-phosphate  (cytosol)
   Genes: dxs

8. 1-deoxy-D-xylulose reductoisomerase, EC 1.1.1.267
   1-deoxy-D-xylulose 5-phosphate + H+ + NADPH → 2-C-methyl-D-erythritol 4-phosphate + NADP+  (cytosol)
   Genes: dxr

9. 2-C-methyl-D-erythritol 4-phosphate cytidylyltransferase, EC 2.7.7.60
   2-C-methyl-D-erythritol 4-phosphate + CTP + H+ → 4-(cytidine 5'-diphospho)-2-C-methyl-D-erythritol + Diphosphate  (cytosol)
   Genes: ispD

10. 4-(cytidine 5'-diphospho)-2-C-methyl-D-erythritol kinase, EC 2.7.1.148
   4-(cytidine 5'-diphospho)-2-C-methyl-D-erythritol + ATP → 2-phospho-4-(cytidine 5'-diphospho)-2-C-methyl-D-erythritol + ADP + H+  (cytosol)
   Genes: ispE

11. 2-C-methyl-D-erythritol 2,4-cyclodiphosphate synthase, EC 4.6.1.12
   2-phospho-4-(cytidine 5'-diphospho)-2-C-methyl-D-erythritol → 2-C-methyl-D-erythritol 2,4-cyclodiphosphate + CMP  (cytosol)
   Genes: ispF

12. 2C-methyl-D-erythritol 2,4 cyclodiphosphate dehydratase
   2-C-methyl-D-erythritol 2,4-cyclodiphosphate + NADH → 1-hydroxy-2-methyl-2-(E)-butenyl 4-diphosphate + H2O + NAD+  (cytosol)
   Genes: ispG

13. 1-hydroxy-2-methyl-2-(E)-butenyl 4-diphosphate reductase (dmpp), EC 1.17.1.2
   1-hydroxy-2-methyl-2-(E)-butenyl 4-diphosphate + H+ + NADH → Dimethylallyl diphosphate + H2O + NAD+  (cytosol)
   Genes: ispH

14. dimethylallyltranstransferase, EC 2.5.1.1
   Dimethylallyl diphosphate + Isopentenyl diphosphate → Geranyl diphosphate + Diphosphate  (cytosol)
   Genes: ispA

15. geranyltranstransferase, EC 2.5.1.10
   Geranyl diphosphate + Isopentenyl diphosphate → Farnesyl diphosphate + Diphosphate  (cytosol)
   Genes: ispA

16. Heme O synthase, EC 2.5.1.-
   Farnesyl diphosphate + H2O + Protoheme → Heme O + Diphosphate  (cytosol)
   Genes: cyoE

17. Octaprenyl pyrophosphate synthase, EC 2.5.1.90
   Farnesyl diphosphate + 5 Isopentenyl diphosphate → all-trans-Octaprenyl diphosphate + 5 Diphosphate  (cytosol)
   Genes: ispB

18. 1,4-dihydroxy-2-naphthoate octaprenyltransferase, EC 2.5.1.74
   1,4-Dihydroxy-2-naphthoate + H+ + all-trans-Octaprenyl diphosphate → 2-Demethylmenaquinol 8 + CO2 + Diphosphate  (cytosol)
   Genes: menA

19. S-adenosylmethione:2-demthylmenaquinole methyltransferase (menaquinone 8), EC 2.1.1.163
   2-Demethylmenaquinol 8 + S-Adenosyl-L-methionine → S-Adenosyl-L-homocysteine + H+ + Menaquinol 8  (cytosol)
   Genes: ubiE

20. Hydroxybenzoate octaprenyltransferase, EC 2.5.1.39
   4-Hydroxybenzoate + all-trans-Octaprenyl diphosphate → 3-Octaprenyl-4-hydroxybenzoate + Diphosphate  (cytosol)
   Genes: ubiA

21. Octaprenyl-hydroxybenzoate decarboxylase, EC 4.1.1.98
   3-Octaprenyl-4-hydroxybenzoate + H+ → 2-Octaprenylphenol + CO2  (cytosol)
   Genes: ubiD and ubiX

22. 2-Octaprenylphenol hydroxylase
   2-Octaprenylphenol + 0.5 O2 → 2-Octaprenyl-6-hydroxyphenol  (cytosol)
   Genes: ubiB

23. 2-octaprenyl-6-hydroxyphenol methylase, EC 2.1.1.222
   2-Octaprenyl-6-hydroxyphenol + S-Adenosyl-L-methionine → 2-Octaprenyl-6-methoxyphenol + S-Adenosyl-L-homocysteine + H+  (cytosol)
   Genes: ubiG

24. 2-octaprenyl-6-methoxyphenol hydroxylase
   2-Octaprenyl-6-methoxyphenol + 0.5 O2 → 2-Octaprenyl-6-methoxy-1,4-benzoquinol  (cytosol)
   Genes: ubiH

25. 2-Octaprenyl-6-methoxy-benzoquinol methylase, EC 2.1.1.201
   2-Octaprenyl-6-methoxy-1,4-benzoquinol + S-Adenosyl-L-methionine → 2-Octaprenyl-3-methyl-6-methoxy- 1,4-benzoquinol + S-Adenosyl-L-homocysteine + H+  (cytosol)
   Genes: ubiE

26. 2-Octaprenyl-3-methyl-6-methoxy-1,4-benzoquinol hydroxylase
   2-Octaprenyl-3-methyl-6-methoxy- 1,4-benzoquinol + 0.5 O2 → 2-Octaprenyl-3-methyl-5-hydroxy-6-methoxy-1,4-benzoquinol  (cytosol)
   Genes: ubiF

27. 3-Dimethylubiquinonol 3-methyltransferase, EC 2.1.1.64
   2-Octaprenyl-3-methyl-5-hydroxy-6-methoxy-1,4-benzoquinol + S-Adenosyl-L-methionine → S-Adenosyl-L-homocysteine + H+ + Ubiquinol-8  (cytosol)
   Genes: ubiG

28. 2-Octaprenyl-3-methyl-6-methoxy-1,4-benzoquinol hydroxylase (anaerobic)
   2-Octaprenyl-3-methyl-6-methoxy- 1,4-benzoquinol + 2 ATP + 3 H2O + NAD+ → 2-Octaprenyl-3-methyl-5-hydroxy-6-methoxy-1,4-benzoquinol + 2 ADP + 3 H+ + NADH + 2 Phosphate  (cytosol)

29. 2-octaprenyl-6-methoxyphenol hydroxylase (anaerobic)
   2-Octaprenyl-6-methoxyphenol + 2 ATP + 3 H2O + NAD+ → 2-Octaprenyl-6-methoxy-1,4-benzoquinol + 2 ADP + 3 H+ + NADH + 2 Phosphate  (cytosol)

30. 2-Octaprenylphenol hydroxylase (anaerobic)
   2-Octaprenylphenol + 2 ATP + 3 H2O + NAD+ → 2-Octaprenyl-6-hydroxyphenol + 2 ADP + 3 H+ + NADH + 2 Phosphate  (cytosol)

31. Undecaprenyl diphosphate synthase, EC 2.5.1, 2.5.1.31, 2.5.1.
   Farnesyl diphosphate + 8 Isopentenyl diphosphate → 8 Diphosphate + Undecaprenyl diphosphate  (cytosol)
   Genes: uppS

32. isopentenyl-diphosphate D-isomerase, EC 5.3.3.2
   Isopentenyl diphosphate ⇌ Dimethylallyl diphosphate  (cytosol)
   Genes: idi

33. 1-hydroxy-2-methyl-2-(E)-butenyl 4-diphosphate reductase (ipdp), EC 1.17.1.2
   1-hydroxy-2-methyl-2-(E)-butenyl 4-diphosphate + H+ + NADH → H2O + Isopentenyl diphosphate + NAD+  (cytosol)
   Genes: ispH

34. 2C-methyl-D-erythritol 2,4 cyclodiphosphate dehydratase
   2-C-methyl-D-erythritol 2,4-cyclodiphosphate + 2 Flavodoxin reduced + H+ → 2 flavodoxin semi oxidized + 1-hydroxy-2-methyl-2-(E)-butenyl 4-diphosphate + H2O  (cytosol)
   Genes: (fldB and ispG) or (fldA and ispG)

35. Pyridoxine 5'-phosphate synthase
   1-deoxy-D-xylulose 5-phosphate + NAD+ + O-Phospho-4-hydroxy-L-threonine → CO2 + 2 H2O + H+ + NADH + Pyridoxine 5'-phosphate + Phosphate  (cytosol)
   Genes: pdxA and pdxJ

36. pyridoxine 5'-phosphate oxidase (anaerboic
   NAD+ + Pyridoxine 5'-phosphate → H+ + NADH + Pyridoxal 5'-phosphate  (cytosol)

37. D-alanine transaminase
   D-Alanine + Pyridoxal 5'-phosphate → Pyridoxamine 5'-phosphate + Pyruvate  (cytosol)
   Genes: glyA or ltaE

38. hypothetical enyme, EC 3.1.3.74
   H2O + Pyridoxamine 5'-phosphate → Phosphate + Pyridoxamine  (cytosol)

39. pyridoxamine kinase, EC 2.7.1.35
   ATP + Pyridoxamine → ADP + H+ + Pyridoxamine 5'-phosphate  (cytosol)
   Genes: pdxK

40. pyridoxamine 5'-phosphate oxidase, EC 1.4.3.5
   H2O + O2 + Pyridoxamine 5'-phosphate → Hydrogen peroxide + Ammonium + Pyridoxal 5'-phosphate  (cytosol)
   Genes: pdxH

41. alanine transaminase
   L-Alanine + Pyridoxal 5'-phosphate → Pyridoxamine 5'-phosphate + Pyruvate  (cytosol)
   Genes: ltaE or glyA

42. Pyridoxal 5-phosphate phosphatase, EC 3.1.3.74
   H2O + Pyridoxal 5'-phosphate → Phosphate + Pyridoxal  (cytosol)
   Genes: EcSMS35_4193 or cof or ybhA

43. pyridoxal kinase, EC 2.7.1.35
   ATP + Pyridoxal → ADP + H+ + Pyridoxal 5'-phosphate  (cytosol)
   Genes: pdxY or pdxK

44. pyridoxine 5'-phosphate oxidase, EC 1.4.3.5
   O2 + Pyridoxine 5'-phosphate → Hydrogen peroxide + Pyridoxal 5'-phosphate  (cytosol)
   Genes: pdxH

45. Pyridoxine 5-phosphate phosphatase, EC 3.1.3.74
   H2O + Pyridoxine 5'-phosphate → Phosphate + Pyridoxine  (cytosol)
   Genes: ybhA

46. pyridoxine kinase, EC 2.7.1.35
   ATP + Pyridoxine → ADP + H+ + Pyridoxine 5'-phosphate  (cytosol)
   Genes: pdxK

47. thiazole phosphate synthesis
   ATP + L-Cysteine + 1-deoxy-D-xylulose 5-phosphate + L-Tyrosine → 4-Hydroxy-benzyl alcohol + 4-Methyl-5-(2-phosphoethyl)-thiazole + L-Alanine + AMP + CO2 + H2O + H+ + Diphosphate  (cytosol)
   Genes: thiI and thiF and iscS and thiG and thiH and thiS

48. thiamine-phosphate diphosphorylase, EC 2.5.1.3
   2-Methyl-4-amino-5-hydroxymethylpyrimidine diphosphate + 4-Methyl-5-(2-phosphoethyl)-thiazole + H+ → Diphosphate + Thiamin monophosphate  (cytosol)
   Genes: thiE

49. thiamine-phosphate kinase, EC 2.7.4.16
   ATP + Thiamin monophosphate → ADP + Thiamine diphosphate  (cytosol)
   Genes: thiL

50. thiamin pyrophosphatase, EC 3.6.1, 3.6.1.-, 3.6.1.15
   H2O + Thiamine diphosphate → H+ + Phosphate + Thiamin monophosphate  (cytosol)
   Genes: EcSMS35_1991

51. ThDP adenylyl transferase, EC 2.7.7
   ADP + H+ + Thiamine diphosphate → adenosine thiamine triphosphate + Phosphate  (cytosol)

52. 8-amino-7-oxononanoate synthase, EC 2.3.1.47
   L-Alanine + Pimeloyl-[acyl-carrier protein] → 8-Amino-7-oxononanoate + acyl carrier protein + CO2  (cytosol)
   Genes: bioF

53. adenosylmethionine-8-amino-7-oxononanoate transaminase, EC 2.6.1.62
   8-Amino-7-oxononanoate + S-Adenosyl-L-methionine ⇌ S-Adenosyl-4-methylthio-2-oxobutanoate + 7,8-Diaminononanoate  (cytosol)
   Genes: bioA

54. dethiobiotin synthase, EC 6.3.3.3
   ATP + CO2 + 7,8-Diaminononanoate → ADP + Dethiobiotin + 3 H+ + Phosphate  (cytosol)
   Genes: bioD1

55. Biotin synthase
   [2Fe-2S] iron-sulfur cluster + S-Adenosyl-L-methionine + Dethiobiotin → [2Fe-1S] desulfurated iron-sulfur cluster + Biotin + 5'-Deoxyadenosine + H+ + L-Methionine  (cytosol)
   Genes: bioB

56. ISC [2Fe-2S] regeneration
   [2Fe-1S] desulfurated iron-sulfur cluster + IscS with bound sulfur + IscU scaffold protein → 4 H+ + IscS sulfur acceptor protein + IscU with bound [2Fe-2S] cluster  (cytosol)
   Genes: iscS and iscU

57. ISC Cysteine desulfuration
   L-Cysteine + IscS sulfur acceptor protein → L-Alanine + IscS with bound sulfur  (cytosol)
   Genes: iscS

58. ISC [2Fe-2S] Synthesis
   FADH2 + 2 Fe2+ + 2 IscS with bound sulfur + IscU scaffold protein → FAD + 6 H+ + 2 IscS sulfur acceptor protein + IscU with bound [2Fe-2S] cluster  (cytosol)
   Genes: iscS and cyaY and iscU

59. ISC [2Fe-2S] Synthesis II
   FADH2 + 2 Fe2+ + 2 IscS with bound sulfur + IscU with bound [2Fe-2S] cluster → FAD + 6 H+ + 2 IscS sulfur acceptor protein + IscU with two bound [2Fe-2S] clusters  (cytosol)
   Genes: iscS and cyaY and iscU

60. ISC [4Fe-4S] Reduction
   FADH2 + 2 H+ + IscU with two bound [2Fe-2S] clusters → FAD + IscU with bound [4Fe-4S] cluster  (cytosol)
   Genes: iscU

61. ISC [4Fe-4S] Transfer
   4 H+ + IscU with bound [4Fe-4S] cluster → [4Fe-4S] iron-sulfur cluster + IscU scaffold protein  (cytosol)
   Genes: iscA and iscU

62. iron-sulfur cluster damage (peroxide, spontaneous)
   2 [4Fe-4S] iron-sulfur cluster + Hydrogen peroxide + 2 H+ → 2 [3Fe-4S] damaged iron-sulfur cluster + 2 Fe3+ + 2 H2O  (cytosol)
   Genes: none (spontaneous)

63. iron-sulfur cluster repair
   [3Fe-4S] damaged iron-sulfur cluster + Fe2+ → [4Fe-4S] iron-sulfur cluster  (cytosol)
   Genes: EcSMS35_4688

64. iron-sulfur cluster damage (nitrous oxide, spontaneous)
   2 [4Fe-4S] iron-sulfur cluster + 2 H+ + 2 Nitric oxide → 2 [3Fe-4S] damaged iron-sulfur cluster + 2 Fe3+ + H2O + Nitrous oxide  (cytosol)
   Genes: none (spontaneous)

65. Fe(III) reduction
   FADH2 + 2 Fe3+ → FAD + 2 Fe2+ + 2 H+  (cytosol)
   Genes: fre

66. Ferrochelatase, EC 4.99.1.1
   Fe2+ + Protoporphyrin → 2 H+ + Protoheme  (cytosol)
   Genes: hemH

67. SUF [2Fe-2S] Synthesis
   ATP + FADH2 + 2 Fe2+ + H2O + SufBCD scaffold complex + 2 SufSE with bound sulfur → ADP + FAD + 7 H+ + Phosphate + SufBCD with bound [2Fe-2S] cluster + 2 SufSE sulfur acceptor complex  (cytosol)
   Genes: sufE and sufC and cyaY and sufB and sufD and sufS

68. SUF [2Fe-2S] Synthesis II
   ATP + FADH2 + 2 Fe2+ + H2O + SufBCD with bound [2Fe-2S] cluster + 2 SufSE with bound sulfur → ADP + FAD + 7 H+ + Phosphate + SufBCD with two bound [2Fe-2S] clusters + 2 SufSE sulfur acceptor complex  (cytosol)
   Genes: sufE and sufC and cyaY and sufB and sufD and sufS

69. SUF [4Fe-4S] Reduction
   FADH2 + 2 H+ + SufBCD with two bound [2Fe-2S] clusters → FAD + SufBCD with bound [4Fe-4S] cluster  (cytosol)
   Genes: sufC and sufB and sufD

70. SUF [4Fe-4S] Transfer
   4 H+ + SufBCD with bound [4Fe-4S] cluster → [4Fe-4S] iron-sulfur cluster + SufBCD scaffold complex  (cytosol)
   Genes: sufC and sufA and sufB and sufD

71. Lipoate synthase
   [4Fe-4S] iron-sulfur cluster + 2 S-Adenosyl-L-methionine + H+ + NAD+ + octanoate (protein bound) → [2Fe-2S] iron-sulfur cluster + 2 5'-Deoxyadenosine + 2 Fe2+ + lipoate (protein bound) + 2 L-Methionine + NADH  (cytosol)
   Genes: lipA

72. 5'-deoxyadenosine nuclosidase
   5'-Deoxyadenosine + H2O → 5'-deoxyribose + Adenine  (cytosol)
   Genes: mtnN

73. sirohydrochlorin ferrochelatase, EC 4.99.1.4
   Fe2+ + sirohydrochlorin → 3 H+ + Siroheme  (cytosol)
   Genes: cysG

74. SUF [2Fe-2S] regeneration
   [2Fe-1S] desulfurated iron-sulfur cluster + ATP + H2O + SufBCD scaffold complex + SufSE with bound sulfur → ADP + 5 H+ + Phosphate + SufBCD with bound [2Fe-2S] cluster + SufSE sulfur acceptor complex  (cytosol)
   Genes: sufE and sufC and sufB and sufD and sufS

75. SUF [2Fe-2S] Transfer
   4 H+ + SufBCD with bound [2Fe-2S] cluster → [2Fe-2S] iron-sulfur cluster + SufBCD scaffold complex  (cytosol)
   Genes: sufC and sufA and sufB and sufD

76. SUF Cysteine desulfuration
   L-Cysteine + SufSE sulfur acceptor complex → L-Alanine + SufSE with bound sulfur  (cytosol)
   Genes: sufE and sufS

77. ISC [2Fe-2S] Transfer
   4 H+ + IscU with bound [2Fe-2S] cluster → [2Fe-2S] iron-sulfur cluster + IscU scaffold protein  (cytosol)
   Genes: iscA and iscU

78. MoaD sulfuration (nadh, assumed)
   IscS with bound sulfur + MoaD Protein with bound AMP + NADH → AMP + IscS sulfur acceptor protein + MoaD Protein with thiocarboxylate + NAD+  (cytosol)
   Genes: iscS and moaD

79. molybdopterin synthase
   cyclic pyranopterin monophosphate + Cu2+ + 2 MoaD Protein with thiocarboxylate → 5 H+ + 2 MoaD Protein with carboxylate + molybdopterin  (cytosol)
   Genes: moaD and moaE

80. molybdopterin synthase sulfurylase
   ATP + H+ + MoaD Protein with carboxylate → MoaD Protein with bound AMP + Diphosphate  (cytosol)
   Genes: moeB

81. molybdopterin adenylyltransferase, EC 2.7.7.75
   ATP + H+ + molybdopterin → adenylated molybdopterin + Diphosphate  (cytosol)
   Genes: mog

82. bis-molybdenum cofactor synthase
   molybdenum cofactor + adenylated molybdopterin → AMP + bis-molybdenum cofactor + Cu2+  (cytosol)
   Genes: moeA

83. bis-molybdopterin guanine dinucleotide synthase (single GDP)
   bis-molybdenum cofactor + GTP + H+ → bis-molybdopterin mono-guanine dinucleotide + Diphosphate  (cytosol)
   Genes: mobA or (mobA and mobB)

84. bis-molybdopterin guanine dinucleotide synthase
   bis-molybdopterin mono-guanine dinucleotide + GTP + H+ → bis-molybdopterin guanine dinucleotide + Diphosphate  (cytosol)
   Genes: mobA or (mobA and mobB)

85. tungsten bispterin cofactor synthase
   adenylated molybdopterin + tungsten binding cofactor → AMP + tungsten bispterin cofactor + Cu2+  (cytosol)
   Genes: moeA

86. tungsten bispterin guanine dinucleotide synthase (single GDP)
   tungsten bispterin cofactor + GTP + H+ → tungsten bispterin cofactor mono-guanine dinucleotide + Diphosphate  (cytosol)
   Genes: mobA or (mobA and mobB)

87. tungsten bispterin guanine dinucleotide synthase
   tungsten bispterin cofactor mono-guanine dinucleotide + GTP + H+ → tungsten bispterin cofactor guanine dinucleotide + Diphosphate  (cytosol)
   Genes: mobA or (mobA and mobB)

88. molybdenum cofactor synthase
   2 H+ + Molybdate + adenylated molybdopterin → AMP + Cu2+ + H2O + molybdenum cofactor  (cytosol)
   Genes: moeA

89. molybdopterin cytidine dinucleotide synthase
   CTP + H+ + molybdenum cofactor → molybdopterin cytosine dinucleotide + Diphosphate  (cytosol)
   Genes: EcSMS35_3010

90. molybdopterin guanine dinucleotide synthase
   GTP + H+ + molybdenum cofactor → molybdopterin guanine dinucleotide + Diphosphate  (cytosol)
   Genes: mobA or (mobA and mobB)

91. tungsten pterin cofactor synthase
   2 H+ + adenylated molybdopterin + tungstate → AMP + Cu2+ + H2O + tungsten binding cofactor  (cytosol)
   Genes: moeA

92. thiazole phosphate synthesis
   ATP + dehydroglycine + 1-deoxy-D-xylulose 5-phosphate + H+ + IscS with bound sulfur + NADPH → 4-Methyl-5-(2-phosphoethyl)-thiazole + AMP + CO2 + 2 H2O + IscS sulfur acceptor protein + NADP+ + Diphosphate  (cytosol)
   Genes: thiI and thiF and iscS and thiH and thiS

93. gamma-glutamylcysteine synthetase, EC 6.3.2.2
   ATP + L-Cysteine + L-Glutamate → ADP + gamma-L-Glutamyl-L-cysteine + H+ + Phosphate  (cytosol)
   Genes: gshA

94. glutathione synthetase, EC 6.3.2.3
   ATP + gamma-L-Glutamyl-L-cysteine + Glycine → ADP + Reduced glutathione + H+ + Phosphate  (cytosol)
   Genes: gshB

95. formaldehyde glutathione ligase (spontaneous), EC 4.4.1.22
   Formaldehyde + Reduced glutathione ⇌ hydroxymethylglutathione  (cytosol)
   Genes: none (spontaneous)

96. formaldehyde dehydrogenase, EC 1.1.1, 1.1.1.284
   hydroxymethylglutathione + NAD+ ⇌ S-Formylglutathione + H+ + NADH  (cytosol)
   Genes: adhC

97. S-Formylglutathione hydralase, EC 3.1.2.12
   S-Formylglutathione + H2O → Formate + Reduced glutathione + H+  (cytosol)
   Genes: fghA1 or fghA2

98. glutathione oxidoreductase, EC 1.8.1.7
   Oxidized glutathione + H+ + NADPH ⇌ 2 Reduced glutathione + NADP+  (cytosol)
   Genes: gor

99. Glutamyl-tRNA synthetase, EC 6.1.1, 6.1.1.17, 6.1.1.24
   ATP + L-Glutamate + tRNA (Glu) → AMP + L-Glutamyl-tRNA(Glu) + Diphosphate  (cytosol)
   Genes: gltX

100. glutamyl-tRNA reductase, EC 1.2.1.70
   L-Glutamyl-tRNA(Glu) + H+ + NADPH → L-Glutamate 1-semialdehyde + NADP+ + tRNA (Glu)  (cytosol)
   Genes: hemA

101. glutamate-1-semialdehyde aminotransferase, EC 5.4.3.8
   L-Glutamate 1-semialdehyde ⇌ 5-Amino-4-oxopentanoate  (cytosol)
   Genes: hemL

102. porphobilinogen synthase, EC 4.2.1.24
   2 5-Amino-4-oxopentanoate → 2 H2O + H+ + Porphobilinogen  (cytosol)
   Genes: hemB

103. hydroxymethylbilane synthase, EC 2.5.1.61, 4.3.1.8
   H2O + 4 Porphobilinogen → Hydroxymethylbilane + 4 Ammonium  (cytosol)
   Genes: hemC

104. uroporphyrinogen-III synthase, EC 4.2.1.75
   Hydroxymethylbilane → H2O + Uroporphyrinogen III  (cytosol)
   Genes: hemD

105. uroporphyrinogen methyltransferase, EC 2.1.1.107
   2 S-Adenosyl-L-methionine + Uroporphyrinogen III → 2 S-Adenosyl-L-homocysteine + dihydrosirohydrochlorin + H+  (cytosol)
   Genes: EcSMS35_4168 or cysG

106. Sirohydrochlorin cobaltochelatase, EC 4.99.1.3
   Co2+ + dihydrosirohydrochlorin → Cobalt-precorrin-2 + 2 H+  (cytosol)
   Genes: cysG

107. sirohydrochlorin dehydrogenase (NAD), EC 1.3.1.76
   dihydrosirohydrochlorin + NAD+ → H+ + NADH + sirohydrochlorin  (cytosol)
   Genes: cysG

108. uroporphyrinogen decarboxylase (uroporphyrinogen III), EC 4.1.1.37
   4 H+ + Uroporphyrinogen III → 4 CO2 + Coproporphyrinogen III  (cytosol)
   Genes: hemE

109. coproporphyrinogen oxidase (O2 required), EC 1.3.3.3
   Coproporphyrinogen III + 2 H+ + O2 → 2 CO2 + 2 H2O + Protoporphyrinogen IX  (cytosol)
   Genes: hemF